One subsystem of Gut microbiome atlas model msp_1198, a genome-scale metabolic model of [Clostridium] sp. CAG:575 (metagenomic species pangenome msp_1198): 3 reactions.
The model file names no subsystems; reactions are grouped by the subsystem or pathway that their identifiers have in BiGG, VMH, KEGG or MetaCyc, so a group may be only a fragment of its pathway.

- H2O + trans-2-Enoyl-OPC8-CoA => 3-Hydroxy-OPC8-CoA in the cytosol. rxn07679 (EC 4.2.1.17, 4.2.1.74), no gene assigned.
- H2O + trans-2-Enoyl-OPC6-CoA => 3-Hydroxy-OPC6-CoA in the cytosol. rxn07683 (EC 4.2.1.17, 4.2.1.74), no gene assigned.
- H2O + trans-2-Enoyl-OPC4-CoA => 3-Hydroxy-OPC4-CoA in the cytosol. rxn07687 (EC 4.2.1.17, 4.2.1.74), no gene assigned.

Subsystem: alpha-Linolenic acid metabolism